# Cardiolipin Biosynthesis CL(i-14:0/a-17:0/i-17:0/i-17:0) (SMP0061637, PW062589)

Organism: Homo sapiens
Category: Metabolite Pathway / Disease

## Summary
Cardiolipin (CL) is an important component of the inner mitochondrial membrane where it constitutes about 20% of the total lipid composition. It is essential for the optimal function of numerous enzymes that are involved in mitochondrial energy metabolism. (Wikipedia) Cardiolipin biosynthesis occurs mainly in the mitochondria, but there also exists an alternative synthesis route for CDP-diacylglycerol that takes place in the endoplasmic reticulum. This second route may supplement this pathway. All membrane-localized enzymes are coloured dark green in the image. First, dihydroxyacetone phosphate (or glycerone phosphate) from glycolysis is used by the cytosolic enzyme glycerol-3-phosphate dehydrogenase [NAD(+)] to synthesize sn-glycerol 3-phosphate. Second, the mitochondrial outer membrane enzyme glycerol-3-phosphate acyltransferase esterifies an acyl-group to the sn-1 position of sn-glycerol 3-phosphate to form 1-acyl-sn-glycerol 3-phosphate (lysophosphatidic acid or LPA). Third, the enzyme 1-acyl-sn-glycerol-3-phosphate acyltransferase converts LPA into phosphatidic acid (PA or 1,2-diacyl-sn-glycerol 3-phosphate) by esterifying an acyl-group to the sn-2 position of the glycerol backbone. PA is then transferred to the inner mitochondrial membrane to continue cardiolipin synthesis. Fourth, magnesium-dependent phosphatidate cytidylyltransferase catalyzes the conversion of PA into CDP-diacylglycerol. Fifth, CDP-diacylglycerol--glycerol-3-phosphate 3-phosphatidyltransferase synthesizes phosphatidylglycerophosphate (PGP). Sixth, phosphatidylglycerophosphatase and protein-tyrosine phosphatase dephosphorylates PGP to form phosphatidylglycerol (PG). Last, cardiolipin synthase catalyzes the synthesis of cardiolipin by transferring a phosphatidyl group from a second CDP-diacylglycerol to PG. It requires a divalent metal cation cofactor. Newly synthesized cardiolipins undergo remodeling, a process carried out by the enzyme tafazzin. A mutated tafazzin gene disrupts this post-synthetic remodeling and causes Barth syndrome (BTHS), an X-linked human disease (PMID: 16973164). BTHS patients seem to lack acyl specificity and consequently, many potential cardiolipin species can exist (PMID: 16226238).

## Proteins
Phosphatidate cytidylyltransferase 2 (CDS2, O95674); Cardiolipin synthase (CRLS1, Q9UJA2); CDP-diacylglycerol--glycerol-3-phosphate 3-phosphatidyltransferase, mitochondrial (PGS1, Q32NB8); Glycerol-3-phosphate acyltransferase 1, mitochondrial (GPAM, Q9HCL2); Glycerol-3-phosphate dehydrogenase [NAD(+)], cytoplasmic (GPD1, P21695); Phosphatidylglycerophosphatase and protein-tyrosine phosphatase 1 (PTPMT1, Q8WUK0); 1-acyl-sn-glycerol-3-phosphate acyltransferase epsilon (AGPAT5, Q9NUQ2)

## Metabolites
Anteisoheptadecanoyl-CoA; CDP-DG(i-14:0/a-17:0); CDP-DG(i-17:0/i-17:0); CL(i-14:0/a-17:0/i-17:0/i-17:0); Coenzyme A; Cytidine monophosphate; Cytidine triphosphate; Dihydroxyacetone phosphate; Glycerol 3-phosphate; Hydrogen Ion; Isotetradecanoyl-CoA; LPA(i-14:0/0:0); NAD; NADH; PA(i-14:0/a-17:0); PG(i-14:0/a-17:0); PGP(i-14:0/a-17:0); Phosphate; Pyrophosphate; Water

## Reactions and transport
1. NADH + Dihydroxyacetone phosphate + Hydrogen Ion => NAD + Glycerol 3-phosphate; enzyme: Glycerol-3-phosphate dehydrogenase [NAD(+)], cytoplasmic (GPD1)
2. Isotetradecanoyl-CoA + Glycerol 3-phosphate => Coenzyme A + LPA(i-14:0/0:0); enzyme: Glycerol-3-phosphate acyltransferase 1, mitochondrial (GPAM)
3. LPA(i-14:0/0:0) + Anteisoheptadecanoyl-CoA => Coenzyme A + PA(i-14:0/a-17:0); enzyme: 1-acyl-sn-glycerol-3-phosphate acyltransferase epsilon (AGPAT5)
4. PA(i-14:0/a-17:0) + Cytidine triphosphate => CDP-DG(i-14:0/a-17:0) + Pyrophosphate; enzyme: Phosphatidate cytidylyltransferase 2 (CDS2); EC 2.7.7.41
5. CDP-DG(i-14:0/a-17:0) + Glycerol 3-phosphate => Cytidine monophosphate + PGP(i-14:0/a-17:0); enzyme: CDP-diacylglycerol--glycerol-3-phosphate 3-phosphatidyltransferase, mitochondrial (PGS1); EC 2.7.8.5
6. Water + PGP(i-14:0/a-17:0) => PG(i-14:0/a-17:0) + Phosphate; enzyme: Phosphatidylglycerophosphatase and protein-tyrosine phosphatase 1 (PTPMT1)
7. PG(i-14:0/a-17:0) + CDP-DG(i-17:0/i-17:0) => Cytidine monophosphate + CL(i-14:0/a-17:0/i-17:0/i-17:0); enzyme: Cardiolipin synthase (CRLS1)

## Linked pathways
Glycolysis via Dihydroxyacetone phosphate

## References
PMID 16678169, PMID 21173190, PMID 22409430, PMID 18238778, PMID 16460752, PMID 24549054, PMID 7772607, PMID 14702039, PMID 17974005